iAF1260 (Alef125/Biology): Alternate Carbon Metabolism
Organism: an organism or community that the file does not name
180 reactions.
The model file names no subsystems; reactions are grouped by the subsystem or pathway that their identifiers have in BiGG, VMH, KEGG or MetaCyc, so a group may be only a fragment of its pathway.

reaction | equation | compartment | EC | gene rule | PMID
2-dehydro-D-gluconate reductase (NADH) | 2-Dehydro-D-gluconate + NADH + H+ -> D-Gluconate + NAD+ | cytosol | - | - | -
5-dehydro-D-gluconate reductase | 5-Dehydro-D-gluconate + H+ + NADPH <-> D-Gluconate + NADP+ | cytosol | 1.1.1, 1.1.1.69 | - | -
Gluconokinase | ATP C10H12N5O13P3 + D-Gluconate -> 6-Phospho-D-gluconate + ADP C10H12N5O10P2 + H+ | cytosol | 2.7.1.12 | - | -
2-dehydro-D-gluconate reductase (NADPH) | NADPH + 2-Dehydro-D-gluconate + H+ -> NADP+ + D-Gluconate | cytosol | 1.1.1.215 | - | -
3-hydroxycinnamate hydroxylase | 3-hydroxycinnamic acid + O2 + H+ + NADH -> 2,3-dihydroxicinnamic acid + H2O + NAD+ | cytosol | 1.14.13.127 | - | -
2,3-dihydroxycinnamate 1,2-dioxygenase | 2,3-dihydroxicinnamic acid + O2 -> 2-hydroxy-6-ketononatrienedioate + H+ | cytosol | 1.13.11.16 | - | -
2-hydroxy-6-ketononotrienedioate hydrolase | H2O + 2-hydroxy-6-ketononatrienedioate -> Fumarate + H+ + 2-Oxopent-4-enoate | cytosol | 3.7.1.14 | - | -
2-oxopent-4-enoate hydratase | H2O + 2-Oxopent-4-enoate -> 4-Hydroxy-2-oxopentanoate | cytosol | 4.2.1.80 | - | -
4-hydroxy-2-oxopentanoate aldolase | 4-Hydroxy-2-oxopentanoate -> Acetaldehyde + Pyruvate | cytosol | 4.1.2, 4.1.2.n4, 4.1.3.39 | - | -
Aldehyde dehydrogenase (acetaldehyde, NAD) | Acetaldehyde + H2O + NAD+ -> Acetate + 2 H+ + NADH | cytosol | 1.2.1.3, 1.2.1.5 | - | -
Aldehyde dehydrogenase (acetaldehyde, NADP) | Acetaldehyde + H2O + NADP+ -> Acetate + 2 H+ + NADPH | cytosol | 1.2.1.-, 1.2.1.4, 1.2.1.5 | - | -
2-dehydro-3-deoxy-6-phosphogalactonate aldolase | 2-Dehydro-3-deoxy-D-galactonate 6-phosphate <-> Glyceraldehyde 3-phosphate + Pyruvate | cytosol | 4.1.2.21, 4.1.2.55 | - | -
Tagatose-bisphosphate aldolase | tagdp-D <-> Dihydroxyacetone phosphate + Glyceraldehyde 3-phosphate | cytosol | 4.1.2.40 | - | -
L-fuculose 1-phosphate aldolase | L-Fuculose 1-phosphate <-> lald-L + Dihydroxyacetone phosphate | cytosol | 4.1.2.17 | - | -
Glycerol-3-phosphate dehydrogenase (NADP) | Glycerol 3-phosphate + NADP+ <-> Dihydroxyacetone phosphate + H+ + NADPH | cytosol | 1.1.1.94 | - | -
Rhamnulose-1-phosphate aldolase | L-Rhamnulose 1-phosphate <-> Dihydroxyacetone phosphate + lald-L | cytosol | 4.1.2.19 | - | -
Lactaldehyde dehydrogenase | H2O + lald-L + NAD+ -> lac-L + 2 H+ + NADH | cytosol | 1.2.1.22 | - | -
Lacaldehyde reductase (S-propane-1,2-diol forming) | H+ + lald-L + NADH <-> (S)-Propane-1,2-diol + NAD+ | cytosol | 1.1.1.77 | - | -
Methylisocitrate lyase | Methylisocitrate <-> Pyruvate + Succinate | cytosol | 4.1.3.30 | - | -
Propanoyl-CoA: succinate CoA-transferase | Propanoyl-CoA + Succinate -> Propionate (n-C3:0) + Succinyl-CoA | cytosol | 2.8.3.1 | - | -
Acetate-CoA ligase (ADP-forming) | Propionate (n-C3:0) + ATP C10H12N5O13P3 + CoA -> Propanoyl-CoA + ADP C10H12N5O10P2 + Phosphate | cytosol | 6.2.1.13 | - | -
2-methylcitrate synthase | H2O + Oxaloacetate + Propanoyl-CoA -> 2-Methylcitrate + CoA + H+ | cytosol | 2.3.3.5 | - | -
2-methylcitrate dehydratase | 2-Methylcitrate -> Cis-2-Methylaconitate + H2O | cytosol | 4.2.1.79 | - | -
Phosphate acetyltransferase | Phosphate + Propanoyl-CoA -> CoA + Propanoyl phosphate | cytosol | 2.3.1.222, 2.3.1.8 | - | -
Propionate kinase | Propanoyl phosphate + ADP C10H12N5O10P2 <-> ATP C10H12N5O13P3 + Propionate (n-C3:0) | cytosol | 2.7.2.15 | - | -
Methylmalonyl-CoA mutase | Succinyl-CoA -> (R)-Methylmalonyl-CoA | cytosol | 5.4.99.2 | - | -
Methylmalonyl-CoA epimerase | (R)-Methylmalonyl-CoA <-> (S)-Methylmalonyl-CoA | cytosol | 5.1.99.1 | - | -
Methylmalonyl-CoA decarboxylase | (S)-Methylmalonyl-CoA + H+ -> CO2 + Propanoyl-CoA | cytosol | 4.1.1.41, 4.1.1.9 | - | -
3-(3-hydroxy-phenyl)propionate hydroxylase | 3-(3-hydroxy-phenyl)propionate + H+ + NADH + O2 -> 3-(2,3-Dihydroxyphenyl)propanoate + H2O + NAD+ | cytosol | 1.14.13.127 | - | -
2,3-dihydroxypheylpropionate 1,2-dioxygenase | 3-(2,3-Dihydroxyphenyl)propanoate + O2 -> H+ + 2-Hydroxy-6-oxonona-2,4-diene-1,9-dioate | cytosol | 1.13.11.16 | - | -
2-hydroxy-6-ketonona-2,4-dienedioic acid hydrolase | 2-Hydroxy-6-oxonona-2,4-diene-1,9-dioate + H2O -> 2-Oxopent-4-enoate + H+ + Succinate | cytosol | 3.7.1.14 | - | -
Arabinose-5-phosphate isomerase | ru5p-D <-> D-Arabinose 5-phosphate | cytosol | 5.3.1.13 | - | -
Alpha-amylase | 1,4-alpha-D-glucan -> Maltohexaose | cytosol | - | - | -
Amylomaltase (maltohexaose) | Maltose C12H22O11 + Maltohexaose -> Maltoheptaose + glc-D | cytosol | 2.4.1.25 | - | -
D-glucose O-acetyltransferase | Acetyl-CoA + glc-D <-> acglc-D + CoA | cytosol | 2.3.1.79 | - | -
Xylose isomerase | glc-D <-> D-Fructose | cytosol | 5.3.1.5 | - | -
Hexokinase (D-fructose:ATP) | ATP C10H12N5O13P3 + D-Fructose -> ADP C10H12N5O10P2 + D-Fructose 6-phosphate + H+ | cytosol | 2.7.1.1, 2.7.1.4 | - | -
Allulose 6-phosphate epimerase | Allulose 6-phosphate <-> D-Fructose 6-phosphate | cytosol | 5.1.3, 5.1.3.- | - | -
D-fructose 6-phosphate phosphatase | D-Fructose 6-phosphate + H2O -> D-Fructose + Phosphate | cytosol | - | - | -
Mannitol-1-phosphate 5-dehydrogenase | D-Mannitol 1-phosphate + NAD+ <-> D-Fructose 6-phosphate + H+ + NADH | cytosol | 1.1.1.17 | - | -
Mannose-6-phosphate isomerase | D-Mannose 6-phosphate <-> D-Fructose 6-phosphate | cytosol | 5.3.1.8 | - | -
Sorbitol-6-phosphate dehydrogenase | D-Sorbitol 6-phosphate + NAD+ <-> D-Fructose 6-phosphate + H+ + NADH | cytosol | 1.1.1.140 | - | -
Maltodextrin glucosidase (maltoheptaose) | H2O + Maltoheptaose -> glc-D + Maltohexaose | cytosol | 3.2.1.20 | - | -
Maltodextrin glucosidase (maltohexaose) | H2O + Maltohexaose -> glc-D + Maltopentaose | cytosol | 3.2.1.20 | - | -
Amylomaltase (maltopentaose) | Maltose C12H22O11 + Maltopentaose -> glc-D + Maltohexaose | cytosol | 2.4.1.25 | - | -
Maltodextrin phosphorylase (maltohexaose) | Maltohexaose + Phosphate <-> D-Glucose 1-phosphate + Maltopentaose | cytosol | 2.4.1.1 | - | -
Maltodextrin phosphorylase (maltopentaose) | Maltopentaose + Phosphate <-> D-Glucose 1-phosphate + Maltotetraose | cytosol | 2.4.1.1 | - | -
Maltodextrin phosphorylase (maltoheptaose) | Maltoheptaose + Phosphate <-> D-Glucose 1-phosphate + Maltohexaose | cytosol | 2.4.1.1 | - | -
Phosphoglucomutase | D-Glucose 1-phosphate <-> D-Glucose 6-phosphate | cytosol | 5.4.2.2, 5.4.2.5, 5.4.2.8 | - | -
Fructoselysine phosphate deglycase | Fructoselysine Phosphate + H2O <-> D-Glucose 6-phosphate + lys-L | cytosol | - | - | -
Alpha,alpha-trehalose-phosphate synthase (UDP-forming) | D-Glucose 6-phosphate + UDPglucose -> H+ + Alpha,alpha'-Trehalose 6-phosphate + UDP C9H11N2O12P2 | cytosol | 2.4.1.15 | - | -
Trehalose-6-phosphate hydrolase | Alpha,alpha'-Trehalose 6-phosphate + H2O -> D-Glucose 6-phosphate + glc-D | cytosol | 3.2.1.122, 3.2.1.93 | - | -
Trehalose-phosphatase | H2O + Alpha,alpha'-Trehalose 6-phosphate -> Trehalose + Phosphate | cytosol | 3.1.3.12 | - | -
Alpha,alpha-trehalase | H2O + Trehalose -> 2 glc-D | cytosol | 3.2.1.28 | - | -
UDPglucose--hexose-1-phosphate uridylyltransferase | Alpha-D-Galactose 1-phosphate + UDPglucose <-> D-Glucose 1-phosphate + UDPgalactose | cytosol | 2.7.7.12 | - | -
UDPglucose 4-epimerase | UDPglucose <-> UDPgalactose | cytosol | 5.1.3.2 | - | -
Amylomaltase (maltotetraose) | Maltose C12H22O11 + Maltotetraose -> Maltopentaose + glc-D | cytosol | 2.4.1.25 | - | -
Maltodextrin glucosidase (maltopentaose) | H2O + Maltopentaose -> glc-D + Maltotetraose | cytosol | 3.2.1.20, 3.2.1.74 | - | -
Maltodextrin glucosidase (maltotetraose) | H2O + Maltotetraose -> glc-D + Maltotriose C18H32O16 | cytosol | - | - | -
Amylomaltase (maltotriose) | Maltose C12H22O11 + Maltotriose C18H32O16 -> glc-D + Maltotetraose | cytosol | 2.4.1.25 | - | -
Maltodextrin glucosidase (maltotriose) | H2O + Maltotriose C18H32O16 -> glc-D + Maltose C12H22O11 | cytosol | 3.2.1.20 | - | -
Maltose O-acetyltransferase | Acetyl-CoA + Maltose C12H22O11 <-> Acetyl-maltose + CoA | cytosol | 2.3.1.79 | - | -
Alpha-amylase (periplasm) | 1,4-alpha-D-glucan -> Maltohexaose | periplasm | - | - | -
Arbutin 6-phosphate glucohydrolase | Arbutin 6-phosphate + H2O -> D-Glucose 6-phosphate + Hydroquinone | cytosol | 3.2.1.86 | - | -
Acetyl-CoA:acetoacetyl-CoA transferase | Acetoacetate + Acetyl-CoA -> Acetoacetyl-CoA + Acetate | cytosol | 2.8.3.8, 2.8.3.9 | - | -
N-acetylmuramate 6-phosphate hydrolase | N-acetylmuramate 6-phosphate + H2O -> lac-D + N-Acetyl-D-glucosamine 6-phosphate | cytosol | 4.2.1.126 | - | -
N-acetylglucosamine-6-phosphate deacetylase | N-Acetyl-D-glucosamine 6-phosphate + H2O -> D-Glucosamine 6-phosphate + Acetate | cytosol | 3.5.1.25 | - | -
Glucosamine-6-phosphate deaminase | D-Glucosamine 6-phosphate + H2O -> D-Fructose 6-phosphate + Ammonium | cytosol | 3.5.99.6 | - | -
N-acetylmannosamine 6-phosphate epimerase | N-Acetyl-D-mannosamine 6-phosphate <-> N-Acetyl-D-glucosamine 6-phosphate | cytosol | 5.1.3.9 | - | -
N-Acetylneuraminate lyase | N-Acetylneuraminate -> N-Acetyl-D-mannosamine + Pyruvate | cytosol | 4.1.3.3 | - | -
N-acetyl-D-mannosamine kinase | N-Acetyl-D-mannosamine + ATP C10H12N5O13P3 -> N-Acetyl-D-mannosamine 6-phosphate + ADP C10H12N5O10P2 + H+ | cytosol | 2.7.1.60 | - | -
Adenosine hydrolase | Adenosine + H2O -> rib-D + Adenine | cytosol | 3.2.2.1, 3.2.2.7, 3.2.2.8 | - | -
Ribokinase | ATP C10H12N5O13P3 + rib-D -> ADP C10H12N5O10P2 + H+ + Alpha-D-Ribose 5-phosphate | cytosol | 2.7.1.15 | - | -
Phosphopentomutase | Alpha-D-Ribose 1-phosphate <-> Alpha-D-Ribose 5-phosphate | cytosol | 5.4.2, 5.4.2.2, 5.4.2.7 | - | -
Ribose 5-phosphate phosphatase | H2O + Alpha-D-Ribose 5-phosphate -> Phosphate + rib-D | cytosol | - | - | -
Alcohol dehydrogenase (glycerol) | D-Glyceraldehyde + H+ + NADH <-> Glycerol + NAD+ | cytosol | 1.1.1.21, 1.1.1.72 | - | -
Glycerol dehydrogenase | Glycerol + NAD+ -> Dihydroxyacetone + H+ + NADH | cytosol | 1.1.1.6 | - | -
Dihydroxyacetone phosphotransferase | Dihydroxyacetone + Phosphoenolpyruvate -> Dihydroxyacetone phosphate + Pyruvate | cytosol | 2.7.1.121 | - | -
Glycerol kinase | ATP C10H12N5O13P3 + Glycerol -> ADP C10H12N5O10P2 + Glycerol 3-phosphate + H+ | cytosol | 2.7.1.30 | - | -
Glycerol-3-phosphatase | Glycerol 3-phosphate + H2O -> Glycerol + Phosphate | cytosol | 3.1.3.2, 3.1.3.21 | - | -
Aldehyde dehydrogenase (propanal, NADP) | Propanal + H2O + NADP+ -> 2 H+ + NADPH + Propionate (n-C3:0) | cytosol | - | - | -
Aldehyde dehydrogenase (butanal, NAD) | Butanal C4H8O + H2O + NAD+ -> Butyrate (n-C4:0) + 2 H+ + NADH | cytosol | - | - | -
Acetyl-CoA:butyrate-CoA transferase | Acetyl-CoA + Butyrate (n-C4:0) -> Acetate + Butanoyl-CoA | cytosol | 2.8.3.8 | - | -
Allose kinase | all-D + ATP C10H12N5O13P3 -> D-Allose 6-phosphate + ADP C10H12N5O10P2 + H+ | cytosol | 2.7.1.55 | - | -
Allose 6-phosphate isomerase | D-Allose 6-phosphate <-> Allulose 6-phosphate | cytosol | 5.3.1.6 | - | -
Allantoate amidohydrolase | Allantoate + 2 H2O + 2 H+ -> (-)-Ureidoglycolate + CO2 + 2 Ammonium | cytosol | 3.5.3.9 | - | -
Ureidoglycolate dehydrogenase | NAD+ + (-)-Ureidoglycolate -> H+ + NADH + Oxalureate | cytosol | 1.1.1.154, 1.1.1.350 | - | -
Altronate hydrolase | D-Altronate -> 2-Dehydro-3-deoxy-D-gluconate + H2O | cytosol | 4.2.1.7 | - | -
2-dehydro-3-deoxygluconokinase | 2-Dehydro-3-deoxy-D-gluconate + ATP C10H12N5O13P3 -> 2-Dehydro-3-deoxy-D-gluconate 6-phosphate + ADP C10H12N5O10P2 + H+ | cytosol | 2.7.1.178, 2.7.1.45 | - | -
L-arabinose isomerase | arab-L <-> rbl-L | cytosol | 5.3.1.4, 5.3.1.5 | - | -
L-ribulokinase (L-ribulose) | ATP C10H12N5O13P3 + rbl-L -> ru5p-L + ADP C10H12N5O10P2 + H+ | cytosol | 2.7.1.16 | - | -
L-ribulose-phosphate 4-epimerase | ru5p-L <-> xu5p-D | cytosol | 5.1.3.4 | - | -
L-ascorbate 6-phosphate lactonase | L-ascorbate-6-phosphate + H2O -> 3-keto-L-gulonate-6-phosphate + H+ | cytosol | 3.1.1, 3.1.1.- | - | -
3-keto-L-gulonate 6-phosphate decarboxylase | 3-keto-L-gulonate-6-phosphate + H+ -> xu5p-L + CO2 | cytosol | 4.1.1.85 | - | -
L-xylulose 5-phosphate 3-epimerase | xu5p-L -> ru5p-L | cytosol | 5.-.-.-, 5.1.3.22 | - | -
Cinnamate dioxygenase | Trans-Cinnamate + H+ + NADH + O2 -> Cis-3-(3-carboxyethenyl)-3,5-cyclohexadiene-1,2-diol + NAD+ | cytosol | 1.14.12.19 | - | -
2,3-dihydroxycinnamate dehydrogenase | Cis-3-(3-carboxyethenyl)-3,5-cyclohexadiene-1,2-diol + NAD+ -> 2,3-dihydroxicinnamic acid + H+ + NADH | cytosol | 1.3.1.87 | - | -
Cytidine hydrolase | Cytidine + H2O -> Cytosine + rib-D | cytosol | 3.2.2.3, 3.2.2.8 | - | -
2,3-diaminopropionate amonnia lyase | 2,3-diaminopropionate + H2O -> 2 Ammonium + Pyruvate | cytosol | 4.3.1.15 | - | -
2,5-diketo-D-gluconate reductase | 2,5-diketo-D-gluconate + H+ + NADPH -> 2-Dehydro-L-gulonate + NADP+ | cytosol | - | - | -
2-dehydro-L-gulonate reductase (NADH) | 2-Dehydro-L-gulonate + H+ + NADH -> idon-L + NAD+ | cytosol | - | - | -
L-idonate 5-dehydrogenase | 5-Dehydro-D-gluconate + H+ + NADH <-> idon-L + NAD+ | cytosol | 1.1.1.264, 1.1.1.366 | - | -
2-dehydro-L-gulonate reductase (NADPH) | 2-Dehydro-L-gulonate + H+ + NADPH -> idon-L + NADP+ | cytosol | - | - | -
2,5-diketo-D-gluconate reductase (NADH) | 2,5-diketo-D-gluconate + H+ + NADH -> 5-Dehydro-D-gluconate + NAD+ | cytosol | - | - | -
L-indonate 5-dehydrogenase (NADP) | 5-Dehydro-D-gluconate + H+ + NADPH -> idon-L + NADP+ | cytosol | 1.1.1.264 | - | -
2,5-diketo-D-gluconate reductase (NADPH) | 2,5-diketo-D-gluconate + H+ + NADPH -> 5-Dehydro-D-gluconate + NADP+ | cytosol | 1.1.1, 1.1.1.215 | - | -
2,3 dioxo-L-gulonate reductase | 2,3-Dioxo-L-gulonate + H+ + NADH -> 3-Dehydro-L-gulonate + NAD+ | cytosol | 1.1.1.130 | - | -
3-keto-L-gulonate kinase | 3-Dehydro-L-gulonate + ATP C10H12N5O13P3 -> 3-keto-L-gulonate-6-phosphate + ADP C10H12N5O10P2 + H+ | cytosol | 2.7.1.53 | - | -
L-fucose isomerase | fuc-L <-> fcl-L | cytosol | 5.3.1.3 | - | -
L-fuculokinase | ATP C10H12N5O13P3 + fcl-L -> L-Fuculose 1-phosphate + ADP C10H12N5O10P2 + H+ | cytosol | 2.7.1.51 | - | -
Beta-fructofuranosidase | Sucrose 6-phosphate + H2O -> D-Fructose + D-Glucose 6-phosphate | cytosol | 3.2.1.26 | - | -
Fructose-1-phosphate kinase | D-Fructose 1-phosphate + ATP C10H12N5O13P3 -> ADP C10H12N5O10P2 + D-Fructose 1,6-bisphosphate + H+ | cytosol | 2.7.1.56 | - | -
Fructoselysine 3-epimerase | Psicoselysine <-> Fructoselysine | cytosol | - | - | -
Fructoselysine Kinase | ATP C10H12N5O13P3 + Fructoselysine -> ADP C10H12N5O10P2 + Fructoselysine Phosphate + H+ | cytosol | - | - | -
Glycerol 2-phosphate phosphatase (periplasmic) | Glycerol 2-phosphate + H2O -> Glycerol + Phosphate | periplasm | 3.1.3.19 | - | -
Galactarate dehydratase | galct-D -> 5-Dehydro-4-deoxy-D-glucarate + H2O | cytosol | 4.2.1.42 | - | -
5-dehydro-4-deoxyglucarate aldolase | 5-Dehydro-4-deoxy-D-glucarate -> 2-Hydroxy-3-oxopropanoate + Pyruvate | cytosol | 4.1.2.20 | - | -
Hydroxypyruvate isomerase | Hydroxypyruvate <-> 2-Hydroxy-3-oxopropanoate | cytosol | 5.3.1.22 | - | -
Tartronate semialdehyde reductase | 2-Hydroxy-3-oxopropanoate + H+ + NADH <-> (R)-Glycerate + NAD+ | cytosol | 1.1.1, 1.1.1.60 | - | -
L-galactonate oxidoreductase | galctn-L + NAD+ -> D-Tagaturonate + H+ + NADH | cytosol | 1.1.1. | - | -
Glucuronate isomerase (D-galacturonate) | D-Galacturonate <-> D-Tagaturonate | cytosol | 5.3.1.12 | - | -
Tagaturonate reductase | D-Altronate + NAD+ <-> H+ + NADH + D-Tagaturonate | cytosol | 1.1.1.58 | - | -
Galactonate dehydratase | galctn-D -> 2-Dehydro-3-deoxy-D-galactonate + H2O | cytosol | 4.2.1.140, 4.2.1.6 | - | -
2-dehydro-3-deoxygalactonokinase | 2-Dehydro-3-deoxy-D-galactonate + ATP C10H12N5O13P3 -> 2-Dehydro-3-deoxy-D-galactonate 6-phosphate + ADP C10H12N5O10P2 + H+ | cytosol | 2.7.1.178, 2.7.1.58 | - | -
Aldose-1-epimerase | gal-bD -> D-Galactose | periplasm | 5.1.3.3 | - | -
A-galactosidase (melibiose) | Melibiose C12H22O11 + H2O -> D-Galactose + glc-D | cytosol | 3.2.1.22 | - | -
Galactokinase | ATP C10H12N5O13P3 + D-Galactose <-> Alpha-D-Galactose 1-phosphate + ADP C10H12N5O10P2 + H+ | cytosol | 2.7.1.6 | - | -
Glucarate dehydratase | D-Glucarate -> 5-Dehydro-4-deoxy-D-glucarate + H2O | cytosol | 4.2.1.40 | - | -
Galactitol-1-phosphate dehydrogenase | Galactitol 1-phosphate + NAD+ <-> tag6p-D + H+ + NADH | cytosol | 1.1.1.251, 1.1.1. | - | -
Phosphofructokinase | ATP C10H12N5O13P3 + tag6p-D -> tagdp-D + ADP C10H12N5O10P2 + H+ | cytosol | 2.7.1.11, 2.7.1.144, 2.7.1.56 | - | -
Glucuronate isomerase (D-glucuronate) | D-Glucuronate <-> D-Fructuronate | cytosol | 5.3.1.12 | - | -
Mannonate oxidoreductase | D-Mannonate + NAD+ <-> D-Fructuronate + H+ + NADH | cytosol | 1.1.1.57 | - | -
Hydroxypyruvate reductase (NADH) | H+ + Hydroxypyruvate + NADH -> (R)-Glycerate + NAD+ | cytosol | 1.1.1.26, 1.1.1.29, 1.1.1.81 | - | -
Hydroxypyruvate reductase (NADPH) | H+ + Hydroxypyruvate + NADPH -> (R)-Glycerate + NADP+ | cytosol | 1.1.1, 1.1.1.79, 1.1.1.81 | - | -
Acetyl-CoA:hexanoate-CoA transferase | Acetyl-CoA + Hexanoate (n-C6:0) -> Acetate + Hexanoyl-CoA (n-C6:0CoA) | cytosol | 2.8.3.8 | - | -
B-galactosidase | Lactose C12H22O11 + H2O -> D-Galactose + glc-D | cytosol | 3.2.1.108, 3.2.1.23 | - | -
B-galactosidase | Lactose C12H22O11 + H2O -> D-Galactose + glc-D | periplasm | 3.2.1.108, 3.2.1.23 | - | -
Lyxose isomerase | lyx-L -> xylu-L | cytosol | 5.3.1.- | - | -
L-xylulokinase | ATP C10H12N5O13P3 + xylu-L -> ADP C10H12N5O10P2 + H+ + xu5p-L | cytosol | 2.7.1.53 | - | -
Malate decarboxylating oxidoreductase (decarboxylating) | mal-D + NAD+ -> CO2 + NADH + Pyruvate | cytosol | 1.1.1.83 | - | -
2-O-alpha-mannosyl-6-phosphate-D-glycerate hydrolase | H2O + 2(alpha-D-Mannosyl-6-phosphate)-D-glycerate -> (R)-Glycerate + D-Mannose 6-phosphate | cytosol | 3.2.1.170 | - | -
Mannose 6-phosphate phosphatase | H2O + D-Mannose 6-phosphate -> D-Mannose + Phosphate | cytosol | - | - | -
Hexokinase (D-mannose:ATP) | ATP C10H12N5O13P3 + D-Mannose -> D-Mannose 6-phosphate + ADP C10H12N5O10P2 + H+ | cytosol | 2.7.1.1, 2.7.1.7 | - | -
Phosphomannomutase | D-Mannose 1-phosphate <-> D-Mannose 6-phosphate | cytosol | 5.4.2.8 | - | -
D-mannonate hydrolyase | D-Mannonate -> 2-Dehydro-3-deoxy-D-gluconate + H2O | cytosol | 4.2.1.8 | - | -
2-Oxobutanoate formate lyase | 2-Oxobutanoate + CoA -> Formate + Propanoyl-CoA | cytosol | 2.3.1, 2.3.1.54 | - | -
Phenylacetate-CoA ligase | ATP C10H12N5O13P3 + CoA + Phenylacetic acid -> Phenylacetyl-CoA + AMP C10H12N5O7P + Diphosphate | cytosol | 6.2.1.30 | - | -
Phosphoglycolate phosphatase | 2-Phosphoglycolate + H2O -> Glycolate C2H3O3 + Phosphate | cytosol | 3.1.3.18 | - | -
Glycolate oxidase | Glycolate C2H3O3 + Ubiquinone-8 -> Glyoxylate + Ubiquinol-8 | cytosol | - | - | -
Glycolate oxidase | Glycolate C2H3O3 + Menaquinone 8 -> Glyoxylate + Menaquinol 8 | cytosol | - | - | -
Glycolate oxidase | 2-Demethylmenaquinone 8 + Glycolate C2H3O3 -> 2-Demethylmenaquinol 8 + Glyoxylate | cytosol | - | - | -
Phytase (periplasm) | 6 H2O + Myo-Inositol hexakisphosphate -> Myo-Inositol + 6 Phosphate | periplasm | - | - | -
Phosphopentomutase 2 (deoxyribose) | 2-Deoxy-D-ribose 1-phosphate <-> 2-Deoxy-D-ribose 5-phosphate | cytosol | 5.4.2.7 | - | -
Deoxyribose-phosphate aldolase | 2-Deoxy-D-ribose 5-phosphate -> Acetaldehyde + Glyceraldehyde 3-phosphate | cytosol | 4.1.2.4 | - | -
Phenylpropanoate Dioxygenase | Phenylpropanoate + H+ + NADH + O2 -> Cis-3-(3-carboxyethyl)-3,5-cyclohexadiene-1,2-diol + NAD+ | cytosol | 1.14.12.19 | - | -
2,3-dihydroxyphenylpropionate dehydrogenase | Cis-3-(3-carboxyethyl)-3,5-cyclohexadiene-1,2-diol + NAD+ -> 3-(2,3-Dihydroxyphenyl)propanoate + H+ + NADH | cytosol | 1.3.1.87 | - | -
Ribose 1-phosphokinase | ATP C10H12N5O13P3 + Alpha-D-Ribose 1-phosphate -> ADP C10H12N5O10P2 + H+ + D-Ribose 1,5-bisphosphate | cytosol | - | - | -
Ribose-1,5-bisphosphokinase | D-Ribose 1,5-bisphosphate + ATP C10H12N5O13P3 -> ADP C10H12N5O10P2 + 5-Phospho-alpha-D-ribose 1-diphosphate | cytosol | 2.7.4.23 | - | -
Ribose 5-phosphate phosphatase | Alpha-D-Ribose 5-phosphate + H2O -> rib-D + Phosphate | periplasm | - | - | -
L-rhamnose isomerase | L-Rhamnose <-> L-Rhamnulose | cytosol | 5.3.1.14 | - | -
Rhamnulokinase | ATP C10H12N5O13P3 + L-Rhamnulose -> L-Rhamnulose 1-phosphate + ADP C10H12N5O10P2 + H+ | cytosol | 2.7.1.5 | - | -
L(+)-tartrate dehydratase | tartr-L -> H2O + Oxaloacetate | cytosol | 4.2.1.32 | - | -
Taurine dioxygenase | Taurine C2H7NO3S + 2-Oxoglutarate + O2 -> Aminoacetaldehyde + CO2 + H+ + Sulfite + Succinate | cytosol | 1.14.11.17 | - | -
Alpha,alpha-trehalase (periplasm) | Trehalose + H2O -> 2 glc-D | periplasm | 3.2.1.28 | - | -
UDP-N-acetyl-D-galactosamine pyrophosphohydrolase (periplasm) | UDP-N-acetyl-D-galactosamine + H2O -> N-Acetyl-D-galactosamine 1-phosphate + 2 H+ + UMP C9H11N2O9P | periplasm | 3.6.1.45 | - | -
N-acetyl-D-galactosamine 1-phosphatase (periplasm) | N-Acetyl-D-galactosamine 1-phosphate + H2O -> N-Acetyl-D-galactosamine + Phosphate | periplasm | 3.1.3.10 | - | -
UDP-N-acetyl-D-glucosamine pyrophosphohydrolase (periplasm) | UDP-N-acetyl-D-glucosamine + H2O -> N-Acetyl-D-glucosamine 1-phosphate + 2 H+ + UMP C9H11N2O9P | periplasm | 3.6.1.45 | - | -
N-acetyl-D-glucosamine 1-phosphatase (periplasm) | N-Acetyl-D-glucosamine 1-phosphate + H2O -> N-Acetyl-D-glucosamine + Phosphate | periplasm | 3.1.3.10 | - | -
UDPgalactose pyrophosphohydrolase | UDPgalactose + H2O -> Alpha-D-Galactose 1-phosphate + 2 H+ + UMP C9H11N2O9P | periplasm | 3.6.1.45 | - | -
D-galactose 1-phosphatase | Alpha-D-Galactose 1-phosphate + H2O -> D-Galactose + Phosphate | periplasm | 3.1.3.94 | - | -
UDPglucose pyrophosphohydrolase | UDPglucose + H2O -> D-Glucose 1-phosphate + 2 H+ + UMP C9H11N2O9P | periplasm | 3.6.1.45, 3.6.1.8, 3.6.1.9 | - | -
UDP-D-glucuronate pyrophosphohydrolase (periplasm) | H2O + UDP-D-glucuronate -> D-Glucuronate 1-phosphate + 2 H+ + UMP C9H11N2O9P | periplasm | - | - | -
Glucuronate 1-phosphate phosphatase (periplasm) | D-Glucuronate 1-phosphate + H2O -> D-Glucuronate + Phosphate | periplasm | - | - | -
Uridine hydrolase | H2O + Uridine -> rib-D + Uracil | cytosol | 3.2.2.3 | - | -
Xylose isomerase | xyl-D <-> xylu-D | cytosol | 5.3.1.5 | - | -
Xylulokinase | ATP C10H12N5O13P3 + xylu-D -> ADP C10H12N5O10P2 + H+ + xu5p-D | cytosol | 2.7.1.17 | - | -
Gamma-glutamyl-gamma aminobutyric acid dehydrogenase | Gamma-glutamyl-gamma-butyraldehyde + H2O + NADP+ <-> Gamma-glutamyl-gamma aminobutyric acid + 2 H+ + NADPH | cytosol | 1.2.1.- | - | -
Gamma-glutamyl-gamma-aminobutyric acid hydrolase | Gamma-glutamyl-gamma aminobutyric acid + H2O -> 4-Aminobutanoate + glu-L | cytosol | 3.5.1.94 | - | -
Gamma glutamyl putrescine synthase | ATP C10H12N5O13P3 + glu-L + Putrescine -> ADP C10H12N5O10P2 + Gamma-glutamyl-putrescine + H+ + Phosphate | cytosol | 6.3.1.11 | - | -
Gamma glutamyl putrescine oxidase | Gamma-glutamyl-putrescine + H2O + O2 -> Gamma-glutamyl-gamma-butyraldehyde + Hydrogen peroxide + Ammonium | cytosol | - | - | -